One subsystem of AGORA2 Bacillus cereus NC7401, a genome-scale metabolic model of Bacillus cereus NC7401, version 2.01: 79 reactions and 61 genes.

reaction | equation | compartment | EC | gene rule | PMID
dTDP-4-amino-4,6-dideoxy-D-glucose ammonia-lyase(dTDP-3-oxo-4,6-dideoxy-D-glucose-forming) | dTDP-4-amino-4,6-dideoxy-D-galactose <-> dTDP-3-oxo-4,6-dideoxy-D-glucose + Ammonium | cytosol | - | WP_000960297.1 or BCN_RS04975 | -
R07384 | CMP + 2 H+ + Plasmenylethanolamine <-> 1-Alkenyl-2-acylglycerol + CDP-ethanolamine(1-) | cytosol | - | BCN_RS18950 or WP_000893058.1 | -
Plasmenylethanolamine ethanolamine phosphohydrolase | H2O + Plasmenylethanolamine <-> 1-Alkenyl-2-acylglycerol + O-phosphonatoethanaminium(1-) | cytosol | - | WP_000731014.1 | -
CDP-glycerol polyglycerophosphate glycerophosphotransferase | N-Acetyl-beta-D-mannosaminyl-1,4-N-acetyl-D- glucosaminyldiphosphoundecaprenol + 45 CDPglycerol <-> 45 CMP + 45 H+ + Prenol-45n teichoic acid | cytosol | - | - | -
D-alanine-polyphosphoribitol ligase | 45 D-alanine + 45 ATP + Prenol-45n teichoic acid -> 45 AMP + 45 H2O + 45 Diphosphate + Prenol-45n teichoic acid-alanine substituted | cytosol | - | (BCN_RS13775 or BCN_RS07155) and BCN_RS07170 and BCN_RS07165 and (BCN_RS07160 or WP_000807310.1) | -
Teichoic acid D-alanine substituted export | Peptidoglycan polymer (n-1 subunits) + Prenol-45n teichoic acid-alanine substituted <-> glycerol teichoic acid (n=45), linked, D-ala substituted + Undecaprenyl phosphate | cytosol | - | - | -
UDP-N-acetylglucosamine:undecaprenylphosphate N-acetylglucosamine -1-phosphate transferase | UDP-N-acetyl-alpha-D-glucosamine(2-) + Undecaprenyl phosphate -> UMP + Undecaprenyl diphospho N-acetyl-glucosamine | cytosol | 2.7.8.33 | BCN_RS25785 | -
Minor teichoic acid synthesis (n=30) | H2O + 30 UDP-N-acetyl-D-galactosamine(2-) + 30 UDPglucose <-> minor teichoic acid (acetylgalactosamine glucose phosphate, n=30) + 30 UDP + 30 UMP | cytosol | - | - | -
phospho-N-acetylmuramoyl-pentapeptide-transferase (gamma-glutamate) | UDP-N-acetylmuramoyl-L-alanyl-gamma-D-glutamyl-L-lysyl-D-alanyl-D-alanine + Undecaprenyl phosphate -> Undecaprenyl-diphospho-N-acetylmuramoyl-L-alanyl-gamma-D-glutamyl-L-lysyl-D-alanyl-D-alanine + UMP | cytosol | 2.7.8.13 | WP_000893058.1 or BCN_RS18950 | -
UDP-N-acetylglucosamine-N-acetylmuramyl-(pentapeptide)pyrophosphoryl-undecaprenol N-acetylglucosamine transferase | Undecaprenyl-diphospho-N-acetylmuramoyl-L-alanyl-gamma-D-glutamyl-L-lysyl-D-alanyl-D-alanine + UDP-N-acetyl-alpha-D-glucosamine(2-) -> H+ + Undecaprenyl-diphospho-N-acetylmuramoyl-(N-acetylglucosamine)-L-alanyl-gamma-D-glutamyl-L-lysyl-D-alanyl-D-alanine + UDP | cytosol | 2.4.1.227 | BCN_RS18935 or BCN_RS21020 or WP_000724749.1 or WP_001265415.1 | -
glutamine synthetase (uaaGgla) | ATP + Ammonium + Undecaprenyl-diphospho-N-acetylmuramoyl-(N-acetylglucosamine)-L-alanyl-gamma-D-glutamyl-L-lysyl-D-alanyl-D-alanine -> ADP + H+ + phosphate + Undecaprenyl-diphospho-N-acetylmuramoyl-(N-acetylglucosamine)-L-alanyl-D-isoglutaminyl-L-lysyl-D-alanyl-D-alanine | cytosol | 6.3.1.2 | BCN_RS17925 | -
phospho-N-acetylmuramoyl-pentapeptide-transferase (meso-2,6-diaminopimelate) | Undecaprenyl phosphate + UDP-N-acetylmuramoyl-L-alanyl-D-glutamyl-meso-2,6-diaminopimeloyl-D-alanyl-D-alanine -> Undecaprenyl-diphospho-N-acetylmuramoyl-L-alanyl-D-glutamyl-meso-2,6-diaminopimeloyl-D-alanyl-D-alanine + UMP | cytosol | 2.7.8.13 | BCN_RS18950 or WP_000893058.1 | -
UDP-N-acetylglucosamine-N-acetylmuramyl-(pentapeptide)pyrophosphoryl-undecaprenol N-acetylglucosamine transferase | UDP-N-acetyl-alpha-D-glucosamine(2-) + Undecaprenyl-diphospho-N-acetylmuramoyl-L-alanyl-D-glutamyl-meso-2,6-diaminopimeloyl-D-alanyl-D-alanine -> H+ + Undecaprenyl-diphospho-N-acetylmuramoyl-(N-acetylglucosamine)-L-ala-D-glu-meso-2,6-diaminopimeloyl-D-ala-D-ala + UDP | cytosol | 2.4.1.227 | WP_000724749.1 or WP_001265415.1 or BCN_RS18935 or BCN_RS21020 | -
glutamine synthetase (uaagmda) | ATP + Ammonium + Undecaprenyl-diphospho-N-acetylmuramoyl-(N-acetylglucosamine)-L-ala-D-glu-meso-2,6-diaminopimeloyl-D-ala-D-ala -> ADP + H+ + phosphate + Undecaprenyl-diphospho-N-acetylmuramoyl-(N-acetylglucosamine)-L-alanyl-D-glutaminyl-meso-2,6-diaminopimeloyl-D-alanyl-D-alanine | cytosol | 6.3.1.2 | BCN_RS17925 | -
Peptidoglycan subunit synthesis | Peptidoglycan polymer (n-1 subunits) + H+ + Undecaprenyl-diphospho-N-acetylmuramoyl-(N-acetylglucosamine)-L-ala-D-glu-meso-2,6-diaminopimeloyl-D-ala-D-ala -> Peptidoglycan polymer (n subunits) + CO2 + Undecaprenyl diphosphate | cytosol | - | BCN_RS11615 or BCN_RS26685 or BCN_RS08080 or BCN_RS27975 or BCN_RS05680 or BCN_RS07595 | -
undecaprenyl-diphosphatase | H2O + Undecaprenyl diphosphate -> H+ + phosphate + Undecaprenyl phosphate | cytosol | 3.6.1.27 | BCN_RS13145 or WP_001104267.1 or WP_000010588.1 or BCN_RS07230 or BCN_RS03670 or WP_000796248.1 or WP_001104979.1 | -
Teichoic acid glucose substituted export | Peptidoglycan polymer (n-1 subunits) + Prenol-45n teichoic acid-glucose substituted <-> glycerol teichoic acid (n=45), linked, glucose substituted + Undecaprenyl phosphate | cytosol | - | - | -
Teichoic acid unsubstituted export | Peptidoglycan polymer (n-1 subunits) + Prenol-45n teichoic acid <-> glycerol teichoic acid (n=45), linked, unsubstituted + Undecaprenyl phosphate | cytosol | - | - | -
Polyglycerol-phosphate alpha-glucosyltransferase | Prenol-45n teichoic acid + 45 UDPglucose <-> 45 H+ + Prenol-45n teichoic acid-glucose substituted + 45 UDP | cytosol | - | BCN_RS26915 | -
Ethanolamine ammonia-lyase | Ethanolamine -> Acetaldehyde + Ammonium | cytosol | 4.3.1.7 | WP_000625677.1 or BCN_RS01750 | -
glucosamine-1-phosphate N-acetyltransferase | Acetyl-CoA + D-Glucosamine 1-phosphate -> N-Acetyl-D-glucosamine 1-phosphate + CoA + H+ | cytosol | 2.3.1.157 | 334406.4.44_5_4.peg | -
glutamine synthetase (uaaAgld) | ATP + Ammonium + Undecaprenyl-diphospho-N-acetylmuramoyl-(N-acetylglucosamine)-L-alanyl-D-glutamyl-L-lysyl-D-alanyl-D-alanine -> ADP + H+ + phosphate + Undecaprenyl-diphospho-N-acetylmuramoyl-(N-acetylglucosamine)-L-alanyl-D-glutaminyl-L-lysyl-D-alanyl-D-alanine | cytosol | 6.3.1.2 | BCN_RS17925 | -
Hexadecanoyl(palmitoyl)-glycerol-3-phosphate O-acyltransferase | Glycerol 3-phosphate + fa6coa,Iso-C16:0 CoA Isohexadecanoyl-CoA <-> 1-hexadecanoyl-sn-glycerol 3-phosphate + CoA | cytosol | - | (WP_000610862.1 or WP_000258965.1) or (BCN_RS18640 and BCN_RS17310) | -
isoheptadecanoyl-UDP-glucosyltransferase (monoglucosyl) | 1,2-Diisoheptadecanoyl-sn-glycerol + UDPglucose <-> H+ + Monoglucosyl-1,2 diisoheptadecanoylglycerol + UDP | cytosol | - | BCN_RS02760 | -
isoheptadecanoyl-UDP-glucosyltransferase (diglucosyl) | Monoglucosyl-1,2 diisoheptadecanoylglycerol + UDPglucose <-> Diglucosyl-1,2 diisoheptadecanoylglycerol + H+ + UDP | cytosol | - | BCN_RS02760 | -
isoheptadecanoyl-lipoteichoic acid synthesis (n=24), linked, unsubstituted | 24 CDPglycerol + Diglucosyl-1,2 diisoheptadecanoylglycerol <-> 24 CMP + 24 H+ + Isoheptadecanoyllipoteichoic acid (n=24), linked, unsubstituted | cytosol | 2.7.8.12 | - | -
Isoheptadecanoyl-lipoteichoic acid synthesis n=24 linked glucose substituted | Isoheptadecanoyllipoteichoic acid (n=24), linked, unsubstituted + 24 UDPglucose <-> 24 H+ + Isoheptadecanoyllipoteichoic acid (n=24), linked, glucose substituted + 24 UDP | cytosol | - | BCN_RS26915 | -
Isoheptadecanoyl-lipoteichoic acid synthesis n=24 unlinked D-alanine substituted | 24 D-alanine + 24 ATP + Isoheptadecanoyllipoteichoic acid (n=24), linked, unsubstituted -> 24 AMP + 24 H2O + Isoheptadecanoyllipoteichoic acid (n=24), linked, D-alanine substituted + 24 Diphosphate | cytosol | - | BCN_RS07155 or BCN_RS13775 | -
isoheptadecanoyl-lipoteichoic acid synthesis (n=24), linked, N-acetylglucosamine substituted | Isoheptadecanoyllipoteichoic acid (n=24), linked, unsubstituted + 24 UDP-N-acetyl-alpha-D-glucosamine(2-) <-> 24 H+ + Isoheptadecanoyllipoteichoic acid (n=24), linked, N-acetyl-D-glucosamine + 24 UDP | cytosol | 2.7.8.- | BCN_RS25785 | -
isopentadecanoyl-UDP-glucosyltransferase (monoglucosyl) | 1,2-Diisopentadecanoyl-sn-glycerol + UDPglucose <-> H+ + Monoglucosyl-1,2 diisopentadecanoylglycerol + UDP | cytosol | - | BCN_RS02760 | -
isopentadecanoyl-UDP-glucosyltransferase (diglucosyl) | Monoglucosyl-1,2 diisopentadecanoylglycerol + UDPglucose <-> Diglucosyl-1,2 diisopentadecanoylglycerol + H+ + UDP | cytosol | - | BCN_RS02760 | -
isotetradecanoyl-UDP-glucosyltransferase (monoglucosyl) | 1,2-Diisotetradecanoyl-sn-glycerol + UDPglucose <-> H+ + Monoglucosyl-1,2 diisotetradecanoylglycerol + UDP | cytosol | - | BCN_RS02760 | -
isotetradecanoyl-UDP-glucosyltransferase (diglucosyl) | Monoglucosyl-1,2 diisotetradecanoylglycerol + UDPglucose <-> Diglucosyl-1,2 diisotetradecanoylglycerol + H+ + UDP | cytosol | - | BCN_RS02760 | -
isohexadecanoyl-UDP-glucosyltransferase (monoglucosyl) | 1,2-Diisohexadecanoyl-sn-glycerol + UDPglucose <-> H+ + Monoglucosyl-1,2 diisohexadecanoylglycerol + UDP | cytosol | - | BCN_RS02760 | -
isohexadecanoyl-UDP-glucosyltransferase (diglucosyl) | Monoglucosyl-1,2 diisohexadecanoylglycerol + UDPglucose <-> Diglucosyl-1,2 diisohexadecanoylglycerol + H+ + UDP | cytosol | - | BCN_RS02760 | -
Myristoyl-UDP-glucosyltransferase monoglucosyl | 1,2-Diacyl-sn-glycerol (ditetradecanoyl, n-C14:0) + UDPglucose <-> H+ + Monoglucosyl-1,2 dimyristoylglycerol + UDP | cytosol | - | BCN_RS02760 | -
Myristoyl-UDP-glucosyltransferase diglucosyl | Monoglucosyl-1,2 dimyristoylglycerol + UDPglucose <-> Diglucosyl-1,2 dimyristoylglycerol + H+ + UDP | cytosol | - | BCN_RS02760 | -
phosphoglucosamine mutase | D-Glucosamine 1-phosphate <-> D-Glucosamine 6-phosphate | cytosol | 5.4.2.10 | 334406.4.150_3.peg | -
Palmitoyl-UDP-glucosyltransferase monoglucosyl | 1,2-Diacyl-sn-glycerol (dihexadecanoyl, n-C16:0) + UDPglucose <-> H+ + Monoglucosyl-1,2 dipalmitoylglycerol + UDP | cytosol | - | BCN_RS02760 | -
Palmitoyl-UDP-glucosyltransferase diglucosyl | Monoglucosyl-1,2 dipalmitoylglycerol + UDPglucose <-> Diglucosyl-1,2 dipalmitoylglycerol + H+ + UDP | cytosol | - | BCN_RS02760 | -
Stearoyl-glycerol-3-phosphate O-acyltransferase | Glycerol 3-phosphate + Stearoyl-CoA (n-C18:0CoA) -> 1-octadecanoyl-sn-glycerol 3-phosphate + CoA | cytosol | - | (WP_000258965.1 or WP_000610862.1) or (BCN_RS17310 and BCN_RS18640) | -
Stearoyl-UDP-glucosyltransferase monoglucosyl | 1,2-Diacyl-sn-glycerol (dioctadecanoyl, n-C18:0) + UDPglucose -> H+ + Monoglucosyl-1,2 distearoylglycerol + UDP | cytosol | - | BCN_RS02760 | -
Stearoyl-UDP-glucosyltransferase diglucosyl | Monoglucosyl-1,2 distearoylglycerol + UDPglucose -> Diglucosyl-1,2 distearoylglycerol + H+ + UDP | cytosol | - | BCN_RS02760 | -
stearoyl-lipoteichoic acid synthesis (n=24), linked, unsubstituted | 24 CDPglycerol + Diglucosyl-1,2 distearoylglycerol <-> 24 CMP + 24 H+ + Stearoyllipoteichoic acid (n=24), linked, unsubstituted | cytosol | 2.7.8.12 | - | -
Stearoyl-lipoteichoic acsd synthesis n=24 linked glucose substituted | Stearoyllipoteichoic acid (n=24), linked, unsubstituted + 24 UDPglucose <-> 24 H+ + Stearoyllipoteichoic acid (n=24), linked, glucose substituted + 24 UDP | cytosol | - | BCN_RS26915 | -
Stearoyl-lipoteichoic acid synthesis n=24 unlinked D-alanine substituted | 24 D-alanine + 24 ATP + Stearoyllipoteichoic acid (n=24), linked, unsubstituted -> 24 AMP + 24 H2O + 24 Diphosphate + Stearoyllipoteichoic acid (n=24), linked, D-alanine substituted | cytosol | - | BCN_RS07155 or BCN_RS13775 | -
stearoyl-lipoteichoic acid synthesis (n=24), linked, N-acetylglucosamine substituted | Stearoyllipoteichoic acid (n=24), linked, unsubstituted + 24 UDP-N-acetyl-alpha-D-glucosamine(2-) <-> 24 H+ + Stearoyllipoteichoic acid (n=24), linked, N-acetyl-D-glucosamine + 24 UDP | cytosol | 2.7.8.- | BCN_RS25785 | -
Tetradecanoyl-CoA(myristoyl)-glycerol-3-phosphate O-acyltransferase | Glycerol 3-phosphate + Tetradecanoyl-CoA (n-C14:0CoA) <-> 1-tetradecanoyl-sn-glycerol 3-phosphate + CoA | cytosol | - | (WP_000610862.1 or WP_000258965.1) or (BCN_RS17310 and BCN_RS18640) | -
DTDP-4-Dehydrorhamnose 3, 5-Epimerase | dTDP-4-dehydro-6-deoxy-alpha-D-glucose(2-) -> dTDP-4-dehydro-6-deoxy-L-mannose(2-) | cytosol | 5.1.3.13 | BCN_RS06415 or WP_000451992.1 | -
anteisoheptadecanoyl-lipoteichoic acid synthesis (n=24), linked, unsubstituted | 24 CDPglycerol + Diglucosyl-1,2 dianteisoheptadecanoylglycerol <-> Anteisoheptadecanoyllipoteichoic acid (n=24), linked, unsubstituted + 24 CMP + 24 H+ | cytosol | 2.7.8.12 | - | -
Anteisoheptadecanoyl-lipoteichoic acid synthesis n=24 linked glucose substituted | Anteisoheptadecanoyllipoteichoic acid (n=24), linked, unsubstituted + 24 UDPglucose <-> Anteisoheptadecanoyllipoteichoic acid (n=24), linked, glucose substituted + 24 H+ + 24 UDP | cytosol | - | BCN_RS26915 | -
Anteisoheptadecanoyl-lipoteichoic acid synthesis n=24 unlinked D-alanine substituted | Anteisoheptadecanoyllipoteichoic acid (n=24), linked, unsubstituted + 24 D-alanine + 24 ATP -> Anteisoheptadecanoyllipoteichoic acid (n=24), linked, D-alanine substituted + 24 AMP + 24 H2O + 24 Diphosphate | cytosol | - | BCN_RS13775 or BCN_RS07155 | -
anteisoheptadecanoyl-lipoteichoic acid synthesis (n=24), linked, N-acetylglucosamine substituted | Anteisoheptadecanoyllipoteichoic acid (n=24), linked, unsubstituted + 24 UDP-N-acetyl-alpha-D-glucosamine(2-) <-> Anteisoheptadecanoyllipoteichoic acid (n=24), linked, N-acetyl-D-glucosamine + 24 H+ + 24 UDP | cytosol | 2.7.8.- | BCN_RS25785 | -
Myristoyl-lipoteichoic acid synthesis n=24 linked glucose substituted | Myristoyllipoteichoic acid (n=24), linked, unsubstituted + 24 UDPglucose <-> 24 H+ + Myristoyllipoteichoic acid (n=24), linked, glucose substituted + 24 UDP | cytosol | - | BCN_RS26915 | -
Palmitoyl-lipoteichoic acid synthesis n=24 linked glucose substituted | Palmitoyllipoteichoic acid (n=24), linked, unsubstituted + 24 UDPglucose <-> 24 H+ + Palmitoyllipoteichoic acid (n=24), linked, glucose substituted + 24 UDP | cytosol | - | BCN_RS26915 | -
Anteisopentadecanoyl-lipoteichoic acid synthesis n=24 linked glucose substituted | Anteisopentadecanoyllipoteichoic acid (n=24), linked, unsubstituted + 24 UDPglucose <-> Anteisopentadecanoyllipoteichoic acid (n=24), linked, glucose substituted + 24 H+ + 24 UDP | cytosol | - | BCN_RS26915 | -
Isotetradecanoyl-lipoteichoic acid synthesis n=24 linked glucose substituted | Isotetradecanoyllipoteichoic acid (n=24), linked, unsubstituted + 24 UDPglucose <-> 24 H+ + Isotetradecanoyllipoteichoic acid (n=24), linked, glucose substituted + 24 UDP | cytosol | - | BCN_RS26915 | -
Isopentadecanoyl-lipoteichoic acid synthesis n=24 linked glucose substituted | Isopentadecanoyllipoteichoic acid (n=24), linked, unsubstituted + 24 UDPglucose <-> 24 H+ + Isopentadecanoyllipoteichoic acid (n=24), linked, glucose substituted + 24 UDP | cytosol | - | BCN_RS26915 | -
Isohexadecanoyl-lipoteichoic acid synthesis n=24 linked glucose substituted | Isohexadecanoyllipoteichoic acid (n=24), linked, unsubstituted + 24 UDPglucose <-> 24 H+ + Isohexadecanoyllipoteichoic acid (n=24), linked, glucose substituted + 24 UDP | cytosol | - | BCN_RS26915 | -
Myristoyl-lipoteichoic acid synthesis n=24 unlinked D-alanine substituted | 24 D-alanine + 24 ATP + Myristoyllipoteichoic acid (n=24), linked, unsubstituted -> 24 AMP + 24 H2O + Myristoyllipoteichoic acid (n=24), linked, D-alanine substituted + 24 Diphosphate | cytosol | - | BCN_RS13775 or BCN_RS07155 | -
Palmitoyl-lipoteichoic acid synthesis n=24 unlinked D-alanine substituted | 24 D-alanine + 24 ATP + Palmitoyllipoteichoic acid (n=24), linked, unsubstituted -> 24 AMP + 24 H2O + Palmitoyllipoteichoic acid (n=24), linked, D-alanine substituted + 24 Diphosphate | cytosol | - | BCN_RS13775 or BCN_RS07155 | -
Anteisopentadecanoyl-lipoteichoic acid synthesis n=24 unlinked D-alanine substituted | Anteisopentadecanoyllipoteichoic acid (n=24), linked, unsubstituted + 24 D-alanine + 24 ATP -> Anteisopentadecanoyllipoteichoic acid (n=24), linked, D-alanine substituted + 24 AMP + 24 H2O + 24 Diphosphate | cytosol | - | BCN_RS13775 or BCN_RS07155 | -
Isotetradecanoyl-lipoteichoic acid synthesis n=24 unlinked D-alanine substituted | 24 D-alanine + 24 ATP + Isotetradecanoyllipoteichoic acid (n=24), linked, unsubstituted -> 24 AMP + 24 H2O + Isotetradecanoyllipoteichoic acid (n=24), linked, D-alanine substituted + 24 Diphosphate | cytosol | - | BCN_RS13775 or BCN_RS07155 | -
Isopentadecanoyl-lipoteichoic acid synthesis n=24 unlinked D-alanine substituted | 24 D-alanine + 24 ATP + Isopentadecanoyllipoteichoic acid (n=24), linked, unsubstituted -> 24 AMP + 24 H2O + Isopentadecanoyllipoteichoic acid (n=24), linked, D-alanine substituted + 24 Diphosphate | cytosol | - | BCN_RS07155 or BCN_RS13775 | -
Isohexadecanoyl-lipoteichoic acid synthesis n=24 unlinked D-alanine substituted | 24 D-alanine + 24 ATP + Isohexadecanoyllipoteichoic acid (n=24), linked, unsubstituted -> 24 AMP + 24 H2O + Isohexadecanoyllipoteichoic acid (n=24), linked, D-alanine substituted + 24 Diphosphate | cytosol | - | BCN_RS07155 or BCN_RS13775 | -
myristoyl-lipoteichoic acid synthesis (n=24), linked, N-acetylglucosamine substituted | Myristoyllipoteichoic acid (n=24), linked, unsubstituted + 24 UDP-N-acetyl-alpha-D-glucosamine(2-) <-> 24 H+ + Myristoyllipoteichoic acid (n=24), linked, N-acetyl-D-glucosamine + 24 UDP | cytosol | 2.7.8.- | BCN_RS25785 | -
palmitoyl-lipoteichoic acid synthesis (n=24), linked, N-acetylglucosamine substituted | Palmitoyllipoteichoic acid (n=24), linked, unsubstituted + 24 UDP-N-acetyl-alpha-D-glucosamine(2-) <-> 24 H+ + Palmitoyllipoteichoic acid (n=24), linked, N-acetyl-D-glucosamine + 24 UDP | cytosol | 2.7.8.- | BCN_RS25785 | -
anteisopentadecanoyl-lipoteichoic acid synthesis (n=24), linked, N-acetylglucosamine substituted | Anteisopentadecanoyllipoteichoic acid (n=24), linked, unsubstituted + 24 UDP-N-acetyl-alpha-D-glucosamine(2-) <-> Anteisopentadecanoyllipoteichoic acid (n=24), linked, N-acetyl-D-glucosamine + 24 H+ + 24 UDP | cytosol | 2.7.8.- | BCN_RS25785 | -
isotetradecanoyl-lipoteichoic acid synthesis (n=24), linked, N-acetylglucosamine substituted | Isotetradecanoyllipoteichoic acid (n=24), linked, unsubstituted + 24 UDP-N-acetyl-alpha-D-glucosamine(2-) <-> 24 H+ + Isotetradecanoyllipoteichoic acid (n=24), linked, N-acetyl-D-glucosamine + 24 UDP | cytosol | 2.7.8.- | BCN_RS25785 | -
isopentadecanoyl-lipoteichoic acid synthesis (n=24), linked, N-acetylglucosamine substituted | Isopentadecanoyllipoteichoic acid (n=24), linked, unsubstituted + 24 UDP-N-acetyl-alpha-D-glucosamine(2-) <-> 24 H+ + Isopentadecanoyllipoteichoic acid (n=24), linked, N-acetyl-D-glucosamine + 24 UDP | cytosol | 2.7.8.- | BCN_RS25785 | -
isohexadecanoyl-lipoteichoic acid synthesis (n=24), linked, N-acetylglucosamine substituted | Isohexadecanoyllipoteichoic acid (n=24), linked, unsubstituted + 24 UDP-N-acetyl-alpha-D-glucosamine(2-) <-> 24 H+ + Isohexadecanoyllipoteichoic acid (n=24), linked, N-acetyl-D-glucosamine + 24 UDP | cytosol | 2.7.8.- | BCN_RS25785 | -
UDP-N-acetylenolpyruvoylglucosamine reductase | H+ + NADPH + UDP-N-acetyl-3-O-(1-carboxyvinyl)-D-glucosamine -> NADP+ + UDP-N-acetylmuramate | cytosol | 1.1.1.158 | BCN_RS25140 or WP_000946323.1 or WP_000437043.1 or BCN_RS18930 or BCN_RS08495 or WP_001057094.1 | -
UDP-N-acetylmuramoyl-L-alanine synthetase | L-alanine + ATP + UDP-N-acetylmuramate -> ADP + H+ + phosphate + UDP-N-acetylmuramoyl-L-alanine | cytosol | 6.3.2.8 | BCN_RS23150 or WP_000012486.1 | -
UDP-N-acetylmuramoyl-L-alanyl-D-glutamate synthetase | ATP + D-Glutamate + UDP-N-acetylmuramoyl-L-alanine -> ADP + H+ + phosphate + UDP-N-acetylmuramoyl-L-alanyl-D-glutamate | cytosol | 6.3.2.9 | WP_000860123.1 or BCN_RS18945 | -
UDP-N-acetylmuramoyl-L-alanyl-D-glutamate:L-lysine ligase | ATP + L-lysine + UDP-N-acetylmuramoyl-L-alanyl-D-glutamate <-> ADP + H+ + phosphate + UDP-N-acetylmuramoyl-L-alanyl-alpha-D-glutamyl-L-lysine | cytosol | - | BCN_RS21080 or WP_001206420.1 | -
UDP-N-acetylmuramoyl-L-alanyl-D-glutamyl-meso-2,6-diaminopimelate synthetase | meso-2,6-Diaminoheptanedioate + ATP + UDP-N-acetylmuramoyl-L-alanyl-D-glutamate -> ADP + H+ + phosphate + UDP-N-acetylmuramoyl-L-alanyl-D-gamma-glutamyl-meso-2,6-diaminopimelate | cytosol | 6.3.2.13 | WP_002080537.1 or BCN_RS12590 or BCN_RS18955 or BCN_RS12595 | -
UDP-N-acetylmuramoyl-L-alanyl-D-glutamyl-meso-2,6-diaminopimeloyl-D-alanyl-D-alanine synthetase | D-Alanyl-D-alanine + ATP + UDP-N-acetylmuramoyl-L-alanyl-D-gamma-glutamyl-meso-2,6-diaminopimelate -> ADP + H+ + phosphate + UDP-N-acetylmuramoyl-L-alanyl-D-glutamyl-meso-2,6-diaminopimeloyl-D-alanyl-D-alanine | cytosol | 6.3.2.15 | - | -
Undecaprenyl diphosphate synthase | Farnesyl diphosphate + 8 Isopentenyl diphosphate -> 8 Diphosphate + Undecaprenyl diphosphate | cytosol | 2.5.1.31 | BCN_RS18490 | -
URFGTT | 2-Octaprenyl-6-methoxy-1,4-benzoquinone + S-Adenosyl-L-methionine -> 2-Octaprenyl-3-methyl-6-methoxy-1,4-benzoquinone + S-Adenosyl-L-homocysteine + H+ | cytosol | 2.1.1.- | 334406.4.1455_13.peg or 334406.4.1967_13.peg | -

Genes: BCN_RS25785, WP_000960297.1, BCN_RS04975, BCN_RS13775, BCN_RS07155, BCN_RS07170, BCN_RS07165, BCN_RS07160, WP_000807310.1, BCN_RS21080, WP_001206420.1, BCN_RS18950, WP_000893058.1, WP_000625677.1, BCN_RS01750, 334406.4.44_5_4.peg, BCN_RS17925, WP_000610862.1, WP_000258965.1, BCN_RS18640, BCN_RS17310, BCN_RS02760, BCN_RS11615, BCN_RS26685, BCN_RS08080, BCN_RS27975, BCN_RS05680, BCN_RS07595, 334406.4.150_3.peg, BCN_RS26915, WP_000731014.1, BCN_RS06415, WP_000451992.1, WP_002080537.1, BCN_RS12590, BCN_RS18955, BCN_RS12595, BCN_RS18935, BCN_RS21020, WP_000724749.1, WP_001265415.1, WP_000860123.1, BCN_RS18945, BCN_RS23150, WP_000012486.1, BCN_RS25140, WP_000946323.1, WP_000437043.1, BCN_RS18930, BCN_RS08495, WP_001057094.1, BCN_RS13145, WP_001104267.1, WP_000010588.1, BCN_RS07230, BCN_RS03670, WP_000796248.1, WP_001104979.1, BCN_RS18490, 334406.4.1455_13.peg, 334406.4.1967_13.peg

Subsystem: Cell wall biosynthesis